sci_primary_model (kaist-sbml/gem): Glycine, serine and threonine metabolism
Organism: an organism or community that the file does not name
24 reactions and 49 genes.

1. glycerate kinase (GLYCK2), EC 2.7.1.165, 2.7.1.31
   (R)-Glycerate + ATP -> D-Glycerate 2-phosphate + H+ + ADP  (cytoplasm)
   Genes: B446_29735

2. phosphoglycerate dehydrogenase (PGCD), EC 1.1.1.95
   NAD+ + 3-Phospho-D-glycerate -> H+ + NADH + 3-Phosphohydroxypyruvate  (cytoplasm)
   Genes: B446_14285 or B446_25870

3. phosphoserine transaminase (PSERT), EC 2.6.1.52
   L-Glutamate + 3-Phosphohydroxypyruvate -> 2-Oxoglutarate + O-Phospho-L-serine  (cytoplasm)
   Genes: B446_17235

4. phosphoserine phosphatase (L-serine) (PSP_L), EC 3.1.3.3
   H2O + O-Phospho-L-serine -> L-Serine + Phosphate  (cytoplasm)
   Genes: B446_09360

5. glycine hydroxymethyltransferase (GHMT2)
   5,6,7,8-Tetrahydrofolate + L-Serine -> H2O + 5,10-Methylenetetrahydrofolate + Glycine  (cytoplasm)
   Genes: B446_25145 or B446_25635 or B446_22710 or B446_25145 or B446_25635 or B446_22710

6. glycine C-acetyltransferase (GLYAT), EC 2.3.1.29, 2.3.1.37
   Acetyl-CoA + Glycine <-> CoA + L-2-Amino-3-oxobutanoate  (cytoplasm)
   Genes: B446_06505 or B446_30960

7. S-aminomethyldihydrolipoylprotein:(6S)-tetrahydrofolate aminomethyltransferase (ammonia-forming) (R04125)
   Ammonium + dihydrolipoylprotein + 5,10-Methylenetetrahydrofolate <-> 5,6,7,8-Tetrahydrofolate + S(8)-aminomethyldihydrolipoylprotein  (cytoplasm)
   Genes: B446_17950

8. L-serine deaminase (SERD_L), EC 4.3.1.15, 4.3.1.17, 4.3.1.19
   L-Serine -> Ammonium + Pyruvate  (cytoplasm)
   Genes: B446_04350 or B446_23230 or B446_25630

9. L-serine hydro-lyase [adding 1-C-(indol-3-yl)glycerol 3-phosphate; L-tryptophan and glyceraldehyde-3-phosphate-forming] (R02722)
   L-Tryptophan + H2O + D-glyceraldehyde 3-phosphate <-> C'-(3-Indolyl)-glycerol 3-phosphate + L-Serine  (cytoplasm)
   Genes: B446_34855 or B446_00435

10. aspartate kinase (ASPK), EC 2.7.2.4
   L-Aspartate + ATP <-> ADP + 4-Phospho-L-aspartate  (cytoplasm)
   Genes: B446_20185

11. aspartate-semialdehyde dehydrogenase (ASAD), EC 1.2.1.11
   NADP+ + L-Aspartate 4-semialdehyde + Phosphate <-> NADPH + H+ + 4-Phospho-L-aspartate  (cytoplasm)
   Genes: B446_20190 or B446_14050

12. homoserine dehydrogenase (NADPH) (HSDy), EC 1.1.1.3
   L-Homoserine + NADP+ <-> NADPH + H+ + L-Aspartate 4-semialdehyde  (cytoplasm)
   Genes: SCO0420 or B446_25095

13. homoserine kinase (HSK), EC 2.7.1.39
   L-Homoserine + ATP -> O-Phospho-L-homoserine + H+ + ADP  (cytoplasm)
   Genes: B446_25105

14. threonine synthase (THRS), EC 4.2.3.1
   H2O + O-Phospho-L-homoserine -> Phosphate + L-Threonine  (cytoplasm)
   Genes: B446_17495 or B446_25100

15. L-threonine dehydrogenase (THRD), EC 1.1.1.103
   L-Threonine + NAD+ -> H+ + NADH + L-2-Amino-3-oxobutanoate  (cytoplasm)
   Genes: B446_30955 or B446_09840

16. Threonine aldolase (THRAi)
   L-Threonine -> Acetaldehyde + Glycine  (cytoplasm)
   Genes: B446_05590 or B446_31480 or B446_25145 or B446_25635 or B446_22710

17. L-threonine deaminase (THRD_L), EC 4.3.1.19
   L-Threonine -> 2-Oxobutanoate + Ammonium  (cytoplasm)
   Genes: B446_04350 or B446_23230

18. L-allo-Threonine Aldolase (THRA2i)
   L-Allo-threonine -> Glycine + Acetaldehyde  (cytoplasm)
   Genes: B446_05590 or B446_31480 or B446_25145 or B446_25635 or B446_22710

19. choline dehydrogenase (CHOLD), EC 1.1.1, 1.1.1.1
   Choline + NAD+ -> Betaine aldehyde + H+ + NADH  (cytoplasm)
   Genes: B446_22655

20. betaine-aldehyde dehydrogenase (BETALDHx), EC 1.2.1.8
   H2O + Betaine aldehyde + NAD+ -> Glycine betaine + 2 H+ + NADH  (cytoplasm)
   Genes: B446_08860 or B446_31585 or B446_08340 or B446_20630 or B446_06300 or B446_26565 or B446_05995 or B446_16885 or B446_25895 or B446_22440 or B446_12175 or B446_14435 or B446_26520 or B446_03220 or B446_26625 or B446_22650 or B446_23045

21. betaine-aldehyde dehydrogenase (BETALDHy), EC 1.2.1.8
   NADP+ + H2O + Betaine aldehyde -> Glycine betaine + 2 H+ + NADPH  (cytoplasm)
   Genes: B446_08860 or B446_31585 or B446_08340 or B446_20630 or B446_06300 or B446_26565 or B446_05995 or B446_16885 or B446_25895 or B446_22440 or B446_12175 or B446_14435 or B446_26520 or B446_03220 or B446_26625 or B446_22650 or B446_23045

22. aminoacetone:oxygen oxidoreductase(deaminating) (R02529)
   methylglyoxal + Ammonium + Hydrogen peroxide <-> O2 + Aminoacetone + H2O  (cytoplasm)
   Genes: B446_28565

23. Ectoine hydro-lyase (R06979)
   H2O + ectoine zwitterion <-> N(4)-acetyl-L-2,4-diaminobutyric acid zwitterion  (cytoplasm)
   Genes: B446_09710

24. acetyl-CoA:L-2,4-diaminobutanoate N4-acetyltransferase (R06978)
   CoA + N(4)-acetyl-L-2,4-diaminobutyric acid zwitterion + H+ <-> Acetyl-CoA + L-2,4-diazaniumylbutyrate  (cytoplasm)
   Genes: B446_09700